De Novo Triacylglycerol Biosynthesis TG(18:2(9Z,12Z)/16:0/18:2(9Z,12Z)) (SMP0024149, PW025024)

Organism: Homo sapiens
Category: Metabolite Pathway / Metabolic

Steps:
1. NADH + Dihydroxyacetone phosphate + Hydrogen Ion => NAD + Glycerol 3-phosphate; catalysed by Glycerol-3-phosphate dehydrogenase [NAD(+)], cytoplasmic (GPD1)
2. Linoleoyl-CoA + Glycerol 3-phosphate => Coenzyme A + LPA(18:2(9Z,12Z)/0:0); catalysed by Glycerol-3-phosphate acyltransferase 1, mitochondrial (GPAM)
3. Palmityl-CoA + LPA(18:2(9Z,12Z)/0:0) => Coenzyme A + PA(18:2(9Z,12Z)/16:0); catalysed by 1-acyl-sn-glycerol-3-phosphate acyltransferase alpha (AGPAT1)
4. Water + PA(18:2(9Z,12Z)/16:0) => DG(18:2(9Z,12Z)/16:0/0:0) + Phosphate; catalysed by Phosphatidate phosphatase LPIN1 (LPIN1)
5. Linoleoyl-CoA + DG(18:2(9Z,12Z)/16:0/0:0) => Coenzyme A + TG(18:2(9Z,12Z)/16:0/18:2(9Z,12Z)); catalysed by Diacylglycerol O-acyltransferase 1 (DGAT1)

Linked pathways:
Glycolysis via Dihydroxyacetone phosphate

Proteins:
Glycerol-3-phosphate acyltransferase 1, mitochondrial (GPAM, Q9HCL2); Glycerol-3-phosphate dehydrogenase [NAD(+)], cytoplasmic (GPD1, P21695); 1-acyl-sn-glycerol-3-phosphate acyltransferase alpha (AGPAT1, Q99943); Diacylglycerol O-acyltransferase 1 (DGAT1, O75907); Phosphatidate phosphatase LPIN1 (LPIN1, Q14693)

Metabolites:
Coenzyme A; DG(18:2(9Z,12Z)/16:0/0:0); Dihydroxyacetone phosphate; Glycerol 3-phosphate; Hydrogen Ion; LPA(18:2(9Z,12Z)/0:0); Linoleoyl-CoA; NAD; NADH; PA(18:2(9Z,12Z)/16:0); Palmityl-CoA; Phosphate; TG(18:2(9Z,12Z)/16:0/18:2(9Z,12Z)); Water

Description:
A triglyceride (TG, triacylglycerol, TAG, or triacylglyceride) is an ester derived from glycerol and three fatty acids. Triglycerides are the main constituents of body fat in humans and other animals, as well as vegetable fat. They are also present in the blood to enable the bidirectional transference of adipose fat and blood glucose from the liver, and are a major component of human skin oils. (Wikipedia) De novo biosynthesis of triglycerides is also known as the phosphatidic acid pathway, and it is mainly associated with the liver and adipose tissue. All membrane-localized enzymes are coloured dark green in the image. First, dihydroxyacetone phosphate (or glycerone phosphate) from glycolysis is used by the cytosolic enzyme glycerol-3-phosphate dehydrogenase [NAD(+)] to synthesize sn-glycerol 3-phosphate. Second, the mitochondrial outer membrane enzyme glycerol-3-phosphate acyltransferase esterifies an acyl-group to the sn-1 position of sn-glycerol 3-phosphate to form 1-acyl-sn-glycerol 3-phosphate (lysophosphatidic acid or LPA). The next three steps are localized to the endoplasmic reticulum membrane. The enzyme 1-acyl-sn-glycerol-3-phosphate acyltransferase converts LPA into phosphatidic acid (1,2-diacyl-sn-glycerol 3-phosphate) by esterifying an acyl-group to the sn-2 position of the glycerol backbone. Next, magnesium-dependent phosphatidate phosphatase catalyzes the conversion of phosphatidic acid into diacylglycerol. Last, the enzyme diacylglycerol O-acyltransferase synthesizes triacylglycerol from diacylglycerol and a fatty acyl-CoA.

References:
PMID 18238778, PMID 21873652, PMID 16214399, PMID 8944226, PMID 24549054, PMID 7772607, PMID 14702039, PMID 17974005